# Cardiolipin Biosynthesis CL(i-12:0/17:0/a-21:0/i-24:0) (SMP0224753)

Organism: Homo sapiens
Category: Metabolite Pathway / Metabolic

## Summary
Cardiolipin (CL) is an important component of the inner mitochondrial membrane where it constitutes about 20% of the total lipid composition. It is essential for the optimal function of numerous enzymes that are involved in mitochondrial energy metabolism (Wikipedia). Cardiolipin biosynthesis occurs mainly in the mitochondria, but there also exists an alternative synthesis route for CDP-diacylglycerol that takes place in the endoplasmic reticulum. This second route may supplement this pathway. All membrane-localized enzymes are coloured dark green in the image. First, dihydroxyacetone phosphate (or glycerone phosphate) from glycolysis is used by the cytosolic enzyme glycerol-3-phosphate dehydrogenase [NAD(+)] to synthesize sn-glycerol 3-phosphate. Second, the mitochondrial outer membrane enzyme glycerol-3-phosphate acyltransferase esterifies an acyl-group to the sn-1 position of sn-glycerol 3-phosphate to form 1-acyl-sn-glycerol 3-phosphate (lysophosphatidic acid or LPA). Third, the enzyme 1-acyl-sn-glycerol-3-phosphate acyltransferase converts LPA into phosphatidic acid (PA or 1,2-diacyl-sn-glycerol 3-phosphate) by esterifying an acyl-group to the sn-2 position of the glycerol backbone. PA is then transferred to the inner mitochondrial membrane to continue cardiolipin synthesis. Fourth, magnesium-dependent phosphatidate cytidylyltransferase catalyzes the conversion of PA into CDP-diacylglycerol. Fifth, CDP-diacylglycerol--glycerol-3-phosphate 3-phosphatidyltransferase synthesizes phosphatidylglycerophosphate (PGP). Sixth, phosphatidylglycerophosphatase and protein-tyrosine phosphatase dephosphorylates PGP to form phosphatidylglycerol (PG). Last, cardiolipin synthase catalyzes the synthesis of cardiolipin by transferring a phosphatidyl group from a second CDP-diacylglycerol to PG. It requires a divalent metal cation cofactor.

## Reactions among these elements
1. Dihydroxyacetone phosphate + NADH => Glycerol 3-phosphate + NAD; enzyme: Glycerol-3-phosphate dehydrogenase [NAD(+)], cytoplasmic (GPD1)
2. Isododecanoyl-CoA + Glycerol 3-phosphate => Coenzyme A + LysoPA(i-12:0/0:0); enzyme: Glycerol-3-phosphate acyltransferase (GPAM)

## Proteins
Glycerol-3-phosphate dehydrogenase [NAD(+)], cytoplasmic (GPD1, P21695); 1-Acyl-sn-glycerol-3-phosphate acyltransferase epsilon (AGPAT5, Q9NUQ2); Phosphatidate cytidylyltransferase 2 (CDS2, O95674); CDP-diacylglycerol--glycerol-3-phosphate 3-phosphatidyltransferase, mitochondrial (PGS1, Q32NB8); Phosphatidylglycerophosphatase and protein-tyrosine phosphatase 1 (PTPMT1, Q8WUK0); Cardiolipin synthase (CRLS1, Q9UJA2); Glycerol-3-phosphate acyltransferase

## Genes in the diagram
GPAM

## Metabolites
CDP-DG(a-21:0/i-24:0); Coenzyme A; Cytidine monophosphate; Cytidine triphosphate; Dihydroxyacetone phosphate; Glycerol 3-phosphate; Heptadecanoyl-CoA; Hydrogen Ion; Isododecanoyl-CoA; LysoPA(i-12:0/0:0); NAD; NADH; PG(16:0/16:0); Phosphate; Pyrophosphate; Water

## References
PMID 16678169, PMID 21173190, PMID 22409430, PMID 18238778, PMID 16460752, PMID 24549054, PMID 7772607, PMID 14702039, PMID 17974005